A KEGG organism pathway
Organism: Prochlorococcus sp. MIT 0801 (Prokaryotes > Bacteria > Cyanobacteriota > Prochlorococcus)
The steps and any description are KEGG's general ones. This genome's genes are matched to them by orthology.

[Reaction sequence 1]
1) UDP-glucose => UDP-glucuronate. UDP-glucose + H2O + 2 NAD+ <=> UDP-glucuronate + 2 NADH + 2 H+ (R00286, EC 1.1.1.22). Catalysed by UDPglucose 6-dehydrogenase: EW15_0726.
2) UDP-glucuronate <=> UDP-D-galacturonate (R01385, EC 5.1.3.6). Catalysed by UDP-glucuronate 4-epimerase: EW15_0410.

[Further reactions]
* D-Glucuronolactone <=> D-Glucarate. D-Glucuronolactone + NAD+ + 2 H2O <=> D-Glucarate + NADH + H+ (R02957, EC 1.2.1.3). Catalysed by aldehyde dehydrogenase (NAD+): EW15_0440.
* 2,5-Dioxopentanoate <=> 2-Oxoglutarate. 2,5-Dioxopentanoate + NADP+ + H2O <=> 2-Oxoglutarate + NADPH + H+ (R00264, EC 1.2.1.3). Catalysed by aldehyde dehydrogenase (NAD+): EW15_0440.

The pathway described above: Ascorbate and aldarate metabolism - Prochlorococcus sp. MIT 0801
KEGG pathway prm00053
Class: Metabolism > Carbohydrate metabolism

[Modules complete in this genome]
* UDP-GlcA/GalA biosynthesis, UDP-Glc => UDP-GlcA => UDP-GalA (M00999)
